Citric Acid Cycle in Chlorobium phaeobacteroides DSM 266
Subsystem of EMBL GEMs Chlorobium phaeobacteroides DSM 266, a genome-scale metabolic model of Chlorobium phaeobacteroides DSM 266. It holds 11 reactions and 11 genes.
The model file names no subsystems; reactions are grouped by the subsystem or pathway that their identifiers have in BiGG, VMH, KEGG or MetaCyc, so a group may be only a fragment of its pathway.

1. Oxoglutarate dehydrogenase (dihydrolipoamide S-succinyltransferase), EC 2.3.1.61
   CoA + S Succinyldihydrolipoamide => Succinyl-CoA + Dihydrolipoamide  (cytosol)

2. Succinyl-CoA synthetase (ADP-forming), EC 6.2.1.5
   ATP + CoA + Succinate <=> ADP + Phosphate + Succinyl-CoA  (cytosol)
   Genes: WP_011744292.1 and WP_011744511.1

3. Fumarase, EC 4.2.1.2
   Fumarate + H2O <=> L-Malate  (cytosol)
   Genes: WP_011745045.1

4. Malate dehydrogenase, EC 1.1.1.37
   L-Malate + NAD+ <=> H+ + NADH + Oxaloacetate  (cytosol)
   Genes: WP_011745723.1

5. Citrate synthase, EC 2.3.3.3
   Acetyl-CoA + H2O + Oxaloacetate => Citrate + CoA + H+  (cytosol)
   Genes: WP_011745897.1

6. ATP-Citrate lyase, EC 4.1.3.6
   ATP + Citrate + CoA => Acetyl-CoA + ADP + Oxaloacetate + Phosphate  (cytosol)
   Genes: WP_011745160.1 and WP_011745161.1

7. Aconitase, EC 4.2.1.3
   Citrate <=> Isocitrate  (cytosol)
   Genes: WP_011744016.1 or WP_011744682.1

8. Aconitase (half-reaction B, Isocitrate hydro-lyase), EC 4.2.1.3
   Cis-Aconitate + H2O <=> Isocitrate  (cytosol)
   Genes: WP_011744016.1 or WP_011744682.1

9. Isocitrate dehydrogenase (NADP), EC 1.1.1.42
   Isocitrate + NADP+ <=> 2-Oxoglutarate + CO2 + NADPH  (cytosol)
   Genes: WP_011744565.1

10. 2 oxoglutarate decarboxylase, EC 4.1.1.71
   2-Oxoglutarate + H+ => CO2 + Succinic semialdehyde  (cytosol)
   Genes: WP_011745903.1

11. Aconitase (half-reaction A, Citrate hydro-lyase), EC 4.2.1.3
   Citrate <=> Cis-Aconitate + H2O  (cytosol)
   Genes: WP_011744016.1 or WP_011744682.1

Genes: WP_011745160.1, WP_011745161.1, WP_011744016.1, WP_011744682.1, WP_011745897.1, WP_011745045.1, WP_011744565.1, WP_011745723.1, WP_011745903.1, WP_011744292.1, WP_011744511.1